AC (cumbof/muODE): adenosine deoxyribonucleotides de novo biosynthesis
Organism: an organism or community that the file does not name
17 reactions and 3 genes.

- ATP + 2'-Deoxy-5-hydroxymethylcytidine-5'-diphosphate <-> ADP + 2'-Deoxy-5-hydroxymethylcytidine-5'-triphosphate in the cytosol. ATP:2'-deoxy-5-hydroxymethylcytidine-5'-diphosphate phosphotransferase (EC 2.7.4.6), encoded by CP102254_1_3083. KEGG R00139; MetaNetX MNXR106405.
- ATP + UDP <-> ADP + UTP in the cytosol. ATP:UDP phosphotransferase (EC 2.7.4.6), encoded by CP102254_1_3083. KEGG R00156; MetaNetX MNXR101935.
- ATP + GDP <-> ADP + GTP in the cytosol. ATP:GDP phosphotransferase (EC 2.7.4.6), encoded by CP102254_1_3083. KEGG R00330; MetaNetX MNXR96119.
- ATP + NDP <-> ADP + NTP in the cytosol. ATP:nucleoside-diphosphate phosphotransferase (EC 2.7.4.6), encoded by CP102254_1_3083. KEGG R00331; MetaNetX MNXR106478.
- ATP + CDP <-> ADP + CTP in the cytosol. ATP:CDP phosphotransferase (EC 2.7.4.6), encoded by CP102254_1_3083. KEGG R00570; MetaNetX MNXR101936.
- ATP + IDP <-> ADP + ITP in the cytosol. ATP:IDP phosphotransferase (EC 2.7.4.6), encoded by CP102254_1_3083. KEGG R00722; MetaNetX MNXR101941.
- ATP + dTDP <-> ADP + TTP in the cytosol. ATP:dTDP phosphotransferase (EC 2.7.4.6), encoded by CP102254_1_3083. KEGG R02093; MetaNetX MNXR101937.
- ATP + dIDP <-> ADP + dITP in the cytosol. ATP:dIDP phosphotransferase (EC 2.7.4.6), encoded by CP102254_1_3083. KEGG R03530; MetaNetX MNXR101934.
- ATP + dADP <-> ADP + dATP in the cytosol. ATP:dADP phosphotransferase (EC 2.7.4.6), encoded by CP102254_1_3083. KEGG R01137; MetaNetX MNXR101940.
- ATP + dGDP <-> ADP + dGTP in the cytosol. ATP:dGDP phosphotransferase (EC 2.7.4.6), encoded by CP102254_1_3083. KEGG R01857; MetaNetX MNXR96118.
- ATP + dCDP <-> ADP + dCTP in the cytosol. ATP:dCDP phosphotransferase (EC 2.7.4.6), encoded by CP102254_1_3083. KEGG R02326; MetaNetX MNXR101939.
- ATP + dUDP <-> ADP + dUTP in the cytosol. ATP:dUDP phosphotransferase (EC 2.7.4.6), encoded by CP102254_1_3083. KEGG R02331; MetaNetX MNXR101938.
- ADP + trdrd -> H2O + dADP + trdox in the cytosol. 2'-Deoxyadenosine 5'-diphosphate:oxidized-thioredoxin 2'-oxidoreductase (EC 1.17.4.1), encoded by CP102254_1_3180 and CP102254_1_3181. KEGG R02017; MetaNetX MNXR104060.
- H2O + trdox + 2'-Deoxyribonucleoside diphosphate <-> trdrd + Ribonucleoside diphosphate in the cytosol. 2'-Deoxyribonucleoside diphosphate:oxidized-thioredoxin 2'-oxidoreductase (EC 1.17.4.1), encoded by CP102254_1_3180 and CP102254_1_3181. KEGG R04294; MetaNetX MNXR108790.
- GDP + trdrd -> H2O + dGDP + trdox in the cytosol. 2'-Deoxyguanosine 5'-diphosphate:oxidized-thioredoxin 2'-oxidoreductase (EC 1.17.4.1), encoded by CP102254_1_3180 and CP102254_1_3181. KEGG R02019; MetaNetX MNXR104062.
- UDP + trdrd -> H2O + dUDP + trdox in the cytosol. 2'-Deoxyuridine 5'-diphosphate:oxidized-thioredoxin 2'-oxidoreductase (EC 1.17.4.1), encoded by CP102254_1_3180 and CP102254_1_3181. KEGG R02018; MetaNetX MNXR104066.
- CDP + trdrd -> H2O + dCDP + trdox in the cytosol. 2'-Deoxycytidine diphosphate:oxidized-thioredoxin 2'-oxidoreductase (EC 1.17.4.1), encoded by CP102254_1_3180 and CP102254_1_3181. KEGG R02024; MetaNetX MNXR104064.

Genes: CP102254_1_3083, CP102254_1_3180, CP102254_1_3181